One subsystem of Lactobacillus reuteri DSM 20016 (Tjmoutinho/Lactobacillus), a genome-scale metabolic model of Limosilactobacillus reuteri subsp. reuteri JCM 1112 = DSM 20016: 7 reactions and 7 genes.
The model file names no subsystems; reactions are grouped by the subsystem or pathway that their identifiers have in BiGG, VMH, KEGG or MetaCyc, so a group may be only a fragment of its pathway.

1. D-Glucitol:NAD+ 2-oxidoreductase, EC 1.1.1.124, 1.1.1.138, 1.1.1.14
   NAD + Sorbitol ⇌ NADH + H+ + D-Fructose  (cytosol)
   Genes: 557436_._17_._peg_._1989

2. ATP:D-fructose 1-phosphotransferase, EC 2.7.1.3
   ATP + D-Fructose ⇌ ADP + H+ + D-fructose-1-phosphate  (cytosol)
   Genes: 557436_._17_._peg_._889

3. ATP:D-fructose-1-phosphate 6-phosphotransferase, EC 2.7.1.56
   ATP + D-fructose-1-phosphate ⇌ ADP + H+ + D-fructose-1,6-bisphosphate  (cytosol)
   Genes: 557436_._17_._peg_._1084

4. D-Fructose 1-phosphate D-glyceraldehyde-3-phosphate-lyase, EC 4.1.2.13
   D-fructose-1-phosphate ⇌ Glycerone-phosphate + D-Glyceraldehyde  (cytosol)
   Genes: 557436_._17_._peg_._1291

5. L-Rhamnulose-1-phosphate lactaldehyde-lyase, EC 4.1.2.19
   L-Rhamnulose 1-phosphate ⇌ Glycerone-phosphate + L-Lactaldehyde  (cytosol)
   Genes: 557436_._17_._peg_._608

6. ATP:D-glyceraldehyde 3-phosphotransferase, EC 2.7.1.28
   ATP + D-Glyceraldehyde ⇌ ADP + H+ + Glyceraldehyde3-phosphate  (cytosol)
   Genes: 557436_._17_._peg_._694

7. D-Mannose 6-phosphate 1,6-phosphomutase, EC 5.4.2.8
   D-mannose-6-phosphate ⇌ D-Mannose1-phosphate  (cytosol)
   Genes: 557436_._17_._peg_._420

Subsystem: Fructose and mannose metabolism